ROS detoxification in Pseudomonas aeruginosa PGPR2
Subsystem of AGORA2 Pseudomonas aeruginosa PGPR2, a genome-scale metabolic model of Pseudomonas aeruginosa PGPR2, version 2.01. It holds 3 reactions and 10 genes.
Reactions are grouped by the subsystem they have in other AGORA2 strains.

reaction | equation | compartment | EC | gene rule | PMID
Superoxide Dismutase | 2 H+ + 2 superoxide → Hydrogen peroxide + O2 | cytoplasm | 1.15.1.1 | PGPR2_25390 or PGPR2_24880 or PGPR2_16615 or PGPR2_16615 | -
hydrogen peroxide reductase (thioredoxin) | Hydrogen peroxide + Reduced thioredoxin → 2 H2O + Oxidized thioredoxin | cytoplasm | 1.11.1.7 | PGPR2_15150 or PGPR2_23550 or PGPR2_29855 | -
Hydrogen-Peroxide:Hydrogen-Peroxide Oxidoreductase Ec:1.11.1.6 | 2 Hydrogen peroxide → 2 H2O + O2 | cytoplasm | 1.11.1.6 | PGPR2_18210 or PGPR2_05805 or PGPR2_17195 or PGPR2_26615 | -